One subsystem of AGORA2 Enterococcus faecalis TX0109, a genome-scale metabolic model of Enterococcus faecalis TX0109, version 2.01: 7 reactions and 1 gene.

1. Ferrochelatase, Cytosol
   Fe2+ + Protoporphyrin => 2 H+ + Protoheme  (cytosol)
   MetaNetX MNXR70157

2. glutamate-1-semialdehyde aminotransferase, EC 5.4.3.8
   L-Glutamate 1-semialdehyde <=> 5-Amino-4-oxopentanoate  (cytosol)
   MetaNetX MNXR2422

3. Porphobilinogen Synthase, EC 4.2.1.24
   2 5-Amino-4-oxopentanoate => 2 H2O + H+ + Porphobilinogen  (cytosol)
   Rhea 24067; KEGG R00036; MetaNetX MNXR103095

4. Hydroxymethylbilane Synthase, EC 2.5.1.61, 4.3.1.8
   H2O + 4 Porphobilinogen => Hydroxymethylbilane + 4 Ammonium  (cytosol)
   Rhea 13188; KEGG R00084; MetaNetX MNXR100658

5. Uroporphyrinogen-Iii Synthase, EC 4.2.1.75
   Hydroxymethylbilane => H2O + Uroporphyrinogen III  (cytosol)
   KEGG R03165; MetaNetX MNXR105139

6. Uroporphyrinogen Decarboxylase (Uroporphyrinogen Iii), EC 4.1.1.37
   4 H+ + Uroporphyrinogen III => 4 CO2 + Coproporphyrinogen III  (cytosol)
   KEGG R03197; MetaNetX MNXR105140

7. Coproporphyrinogen Oxidase (O2 Required), EC 1.3.3.3
   Coproporphyrinogen III + 2 H+ + O2 => 2 CO2 + 2 H2O + Protoporphyrinogen IX  (cytosol)
   Genes: HMPREF9505_RS11430
   Rhea 18260; KEGG R03220; MetaNetX MNXR96880

Subsystem: Heme synthesis